SRR9220534.asm1 (Gibbons-Lab/2021_microbiome_course_data): Transport, solvent extrusion
Organism: an organism or community that the file does not name
18 reactions and 11 genes.
The model file names no subsystems; reactions are grouped by the subsystem or pathway that their identifiers have in BiGG, VMH, KEGG or MetaCyc, so a group may be only a fragment of its pathway.

- Ampicillin [cytosol] + H+ [periplasm] → Ampicillin [extracellular space] + H+ [cytosol]. Ampicilin  transport out via proton antiport TtgABC system  cytoplasmexternal, encoded by (k141_105_32 and k141_105_33 and k141_2_12) or (k141_99_72 and k141_99_73 and k141_99_74).
- Ampicillin [periplasm] + H+ [periplasm] → Ampicillin [extracellular space] + H+ [cytosol]. Ampicilin  transport out via proton antiport TtgABC system  periplasmexternal, encoded by (k141_105_32 and k141_105_33 and k141_2_12) or (k141_99_72 and k141_99_73 and k141_99_74).
- Chloramphenicol [cytosol] + H+ [periplasm] → Chloramphenicol [extracellular space] + H+ [cytosol]. Chloramphenicol extrusion, encoded by (k141_105_32 and k141_105_33 and k141_2_12) or (k141_99_72 and k141_99_73 and k141_99_74).
- ATP [cytosol] + Chloramphenicol [cytosol] + H2O [cytosol] → ADP [cytosol] + Chloramphenicol [extracellular space] + H+ [cytosol] + Phosphate [cytosol]. Chloramphenicol extrusion via ABC system, encoded by k141_75_74.
- Formaldehyde [cytosol] + H+ [periplasm] → Formaldehyde [extracellular space] + H+ [cytosol]. Formaldehyde extrusion pump, encoded by k141_25_6 and k141_99_7.
- Formaldehyde [cytosol] + H+ [periplasm] → Formaldehyde [periplasm] + H+ [cytosol]. Formaldehyde extrusion  pp, encoded by k141_51_7.
- H+ [periplasm] + Indole [cytosol] → H+ [cytosol] + Indole [extracellular space]. Indole transport out via proton antiport  cytosolexternal, encoded by (k141_105_32 and k141_105_33 and k141_2_12) or (k141_99_72 and k141_99_73 and k141_99_74).
- H+ [periplasm] + Indole [periplasm] → H+ [cytosol] + Indole [extracellular space]. Indole transport out via proton antiport  periplasmexternal, encoded by (k141_105_32 and k141_105_33 and k141_2_12) or (k141_99_72 and k141_99_73 and k141_99_74).
- H+ [periplasm] + M-Xylene [cytosol] → H+ [cytosol] + M-Xylene [extracellular space]. M xylene  transport out via proton antiport  cytosolexternal, encoded by (k141_105_32 and k141_105_33 and k141_2_12) or (k141_99_72 and k141_99_73 and k141_99_74).
- H+ [periplasm] + M-Xylene [periplasm] → H+ [cytosol] + M-Xylene [extracellular space]. M xylene transport out via proton antiport  periplasmexternal, encoded by (k141_105_32 and k141_105_33 and k141_2_12) or (k141_99_72 and k141_99_73 and k141_99_74).
- ATP [cytosol] + H2O [cytosol] + Phenylethyl alcohol [cytosol] → ADP [cytosol] + H+ [cytosol] + Phenylethyl alcohol [extracellular space] + Phosphate [cytosol]. Phenylethanol extrusiont via ABC system, encoded by k141_75_74.
- H+ [periplasm] + P-methyltoluene [cytosol] → H+ [cytosol] + P-methyltoluene [extracellular space]. P xylene  transport out via proton antiport  cytosolexternal, encoded by (k141_105_32 and k141_105_33 and k141_2_12) or (k141_99_72 and k141_99_73 and k141_99_74).
- H+ [periplasm] + P-methyltoluene [periplasm] → H+ [cytosol] + P-methyltoluene [extracellular space]. P xylene transport out via proton antiport  periplasmexternal, encoded by (k141_105_32 and k141_105_33 and k141_2_12) or (k141_99_72 and k141_99_73 and k141_99_74).
- H+ [periplasm] + Toluene [cytosol] → H+ [cytosol] + Toluene [extracellular space]. Toluene  transport out via proton antiport  cytosolexternal, encoded by (k141_105_32 and k141_105_33 and k141_2_12) or (k141_99_72 and k141_99_73 and k141_99_74).
- H+ [periplasm] + Toluene [cytosol] → H+ [cytosol] + Toluene [periplasm]. Toluene  transport out via proton antiport  cytosolperiplasm, encoded by k141_55_83.
- H+ [periplasm] + Toluene [periplasm] → H+ [cytosol] + Toluene [extracellular space]. Toluene transport out via proton antiport  periplasmexternal, encoded by (k141_105_32 and k141_105_33 and k141_2_12) or (k141_99_72 and k141_99_73 and k141_99_74).
- H+ [periplasm] + Tetracycline [cytosol] → H+ [cytosol] + Tetracycline [extracellular space]. Tetracycline transport via TtgABC  system, encoded by (k141_105_32 and k141_105_33 and k141_2_12) or (k141_99_72 and k141_99_73 and k141_99_74).
- H+ [periplasm] + Tetracycline [cytosol] → H+ [cytosol] + Tetracycline [periplasm]. Tetracycline Efflux  MSF, encoded by k141_55_83.